Pathway: Vitamin B6 metabolism - Acidipropionibacterium acidipropionici CGMCC 1.2230
KEGG pathway aaci00750
Organism: Acidipropionibacterium acidipropionici CGMCC 1.2230 (Prokaryotes > Bacteria > Actinomycetota > Acidipropionibacterium)
Derived from the reference map by orthology, which does not show that the pathway is active here.
Class: Metabolism > Metabolism of cofactors and vitamins

Reactions:
* 2-Oxo-3-hydroxy-4-phosphobutanoate <=> O-Phospho-4-hydroxy-L-threonine. O-Phospho-4-hydroxy-L-threonine + 2-Oxoglutarate <=> 2-Oxo-3-hydroxy-4-phosphobutanoate + L-Glutamate (R05085, EC 2.6.1.52). Catalysed by phosphoserine aminotransferase: ASQ49_00275.
* D-Ribose 5-phosphate + D-Glyceraldehyde 3-phosphate + L-Glutamine => Pyridoxal phosphate. D-Ribose 5-phosphate + D-Glyceraldehyde 3-phosphate + L-Glutamine <=> Pyridoxal phosphate + L-Glutamate + 3 H2O + Orthophosphate (R10089, EC 4.3.3.6). Catalysed by pyridoxal 5'-phosphate synthase pdxS subunit: ASQ49_13820; pyridoxal 5'-phosphate synthase pdxT subunit: ASQ49_13815.
* O-Phospho-4-hydroxy-L-threonine => 4-Hydroxy-L-threonine. O-Phospho-4-hydroxy-L-threonine + H2O <=> 4-Hydroxy-L-threonine + Orthophosphate (R05086, EC 4.2.3.1). Catalysed by threonine synthase: ASQ49_12585.
* Pyridoxal => Pyridoxal phosphate. ATP + Pyridoxal <=> ADP + Pyridoxal phosphate (R00174, EC 2.7.1.35). Catalysed by pyridoxine kinase: ASQ49_09875, ASQ49_13090.
* Pyridoxine => Pyridoxine phosphate. ATP + Pyridoxine <=> ADP + Pyridoxine phosphate (R01909, EC 2.7.1.35). Catalysed by pyridoxine kinase: ASQ49_09875, ASQ49_13090.
* Pyridoxamine => Pyridoxamine phosphate. ATP + Pyridoxamine <=> ADP + Pyridoxamine phosphate (R02493, EC 2.7.1.35). Catalysed by pyridoxine kinase: ASQ49_09875, ASQ49_13090.

Modules complete in this genome:
* Pyridoxal phosphate biosynthesis, R5P + glyceraldehyde-3P + glutamine => pyridoxal-P (M00916)
